One subsystem of Ralstonia solanacearum GMI1000 iRP1476 (SysBioInra/RBApy), a genome-scale metabolic model of Ralstonia pseudosolanacearum GMI1000: 3 reactions and 3 genes.

1. water dissociation periplasm
   H2O <-> proton H + hydroxide  (periplasm)
   Genes: s0011

2. water dissociation extracellular
   H2O <-> proton H + hydroxide  (extracellular)
   Genes: s0010

3. water dissociation cytoplasm
   H2O <-> hydroxide + proton H  (cytoplasm)
   Genes: s0009

Genes: s0011, s0010, s0009

Subsystem: Water dissociation